AGORA2 Streptococcus downei MFe28: Tyrosine metabolism
Organism: Streptococcus downei MFe28
3 reactions and 4 genes.

1. prephenate dehydrogenase (PPND), EC 1.3.1.12
   NAD+ + Prephenate => 3-(4-hydroxyphenyl)pyruvate + CO2 + NADH  (cytosol)
   Genes: Streptococcus_downei_MFe28__.RAST.CDS.1637

2. Tyrosine Transaminase (TYRTA), EC 2.6.1.1, 2.6.1.5, 2.6.1.57, 2.6.1.9
   2-Oxoglutarate + L-tyrosine <=> 3-(4-hydroxyphenyl)pyruvate + L-glutamate  (cytosol)
   Genes: Streptococcus_downei_MFe28__.RAST.CDS.1850 or Streptococcus_downei_MFe28__.RAST.CDS.414 or (Streptococcus_downei_MFe28__.RAST.CDS.1655 and unknown gene)

3. PrephenateNADP+ oxidoreductase(decarboxylating) (PPND2), EC 1.3.1.13
   NADP+ + Prephenate => 3-(4-hydroxyphenyl)pyruvate + CO2 + NADPH  (cytosol)
   Genes: Streptococcus_downei_MFe28__.RAST.CDS.1637

Genes: Streptococcus_downei_MFe28__.RAST.CDS.1637, Streptococcus_downei_MFe28__.RAST.CDS.1850, Streptococcus_downei_MFe28__.RAST.CDS.414, Streptococcus_downei_MFe28__.RAST.CDS.1655